One subsystem of _temp (cnapy-org/metabolic-pathway-maps), a genome-scale metabolic model of Escherichia coli str. K-12 substr. MG1655: 13 reactions and 25 genes.

1. L-cysteine sulfinic acid desulfurase, EC 4.1.1.12, 4.4.1.1
   3-Sulfino-L-alanine → L-Alanine + Sulfur dioxide  (cytosol)
   Genes: csdA [b2810]

2. Sulfate adenyltransferase, EC 2.7.7.4
   GTP + Sulfate + ATP → Diphosphate + Phosphate + GDP + Adenosine 5'-phosphosulfate  (cytosol)
   Genes: cysN [b2751] and cysD [b2752]

3. Adenylyl-sulfate kinase, EC 2.7.1.25
   ATP + Adenosine 5'-phosphosulfate → 3'-Phosphoadenylyl sulfate + ADP  (cytosol)
   Genes: cysC [b2750]

4. Phosphoadenylyl-sulfate reductase (thioredoxin), EC 1.8.4.8
   3'-Phosphoadenylyl sulfate + Reduced thioredoxin → Sulfite + Oxidized thioredoxin + Adenosine 3',5'-bisphosphate  (cytosol)
   Genes: (cysH [b2762] and trxC [b2582]) or (cysH [b2762] and trxA [b3781])

5. 3',5'-bisphosphate nucleotidase, EC 3.1.3.7, 3.1.3.97
   Adenosine 3',5'-bisphosphate → Phosphate + AMP  (cytosol)
   Genes: cysQ [b4214]

6. Sulfite reductase (NADPH2)
   3 NADPH + Sulfite → Hydrogen sulfide + 3 NADP+  (cytosol)
   Genes: cysI [b2763] and cysJ [b2764]

7. Cysteine synthase, EC 2.5.1.47, 2.5.1.65
   Hydrogen sulfide + O-Acetyl-L-serine → Acetate + L-Cysteine  (cytosol)
   Genes: cysK [b2414] or cysM [b2421]

8. Cysteine Desulfhydrase, EC 4.4.1.1, 4.4.1.28, 4.4.1.8
   L-Cysteine → Pyruvate + Hydrogen sulfide + Ammonium  (cytosol)
   Genes: tnaA [b3708] or metC [b3008]

9. Phosphoadenylyl-sulfate reductase (glutaredoxin), EC 1.8.4.8
   3'-Phosphoadenylyl sulfate + Glutaredoxin (reduced) → Sulfite + Adenosine 3',5'-bisphosphate + Glutaredoxin (oxidized)  (cytosol)
   Genes: (cysH [b2762] and grxD [b1654]) or (cysH [b2762] and grxA [b0849]) or (cysH [b2762] and grxB [b1064]) or (cysH [b2762] and grxC [b3610])

10. Alanyl aminopeptidase (cys-gly), EC 3.4.11.1, 3.4.11.2, 3.4.11.23
   Cys-Gly → L-Cysteine + Glycine  (cytosol)
   Genes: pepA [b4260] or pepD [b0237] or pepN [b0932] or pepB [b2523]

11. 3-mercaptopyruvate sulfurtransferase, EC 2.8.1.2
   Mercaptopyruvate + Hydrogen cyanide → Pyruvate + Thiocyanate  (cytosol)
   Genes: sseA [b2521]

12. Serine O-acetyltransferase, EC 2.3.1.30
   Acetyl-CoA + L-Serine ⇌ O-Acetyl-L-serine + CoA  (cytosol)
   Genes: cysE [b3607]

13. D-cysteine desulfhydrase, EC 4.4.1.15
   D-Cysteine → Pyruvate + Hydrogen sulfide + Ammonium  (cytosol)
   Genes: dcyD [b1919]

Genes: csdA, cysN, cysD, tnaA, metC, cysH, trxC, trxA, pepA, pepD, pepN, pepB, cysC, sseA, cysQ, cysE, cysI, cysJ, cysK, cysM, grxD, grxA, grxB, grxC, dcyD

Subsystem: Cysteine Metabolism